Generated by homology with MetaCyc database (JunGeng/Microbiota-D3), a genome-scale metabolic model of Pseudocoprococcus catus: subsystems with one or two reactions (part 4 of 4)

L-lysine biosynthesis V
- ATP + C-terminal-L-glutamyl-gamma-L-alpha-aminoadipate(3-) → ADP + C-terminal-L-glutamyl-gamma-L-alpha-aminoadipate 6-phosphate(4-) in the system. [LysW]-L-L-2-aminoadipate 6-kinase;[LysW]-L-2aminoadipate 6-kinase;[LysW]-L-2-aminoadipate 6-kinase, encoded by WP_117528653.1.
- C-terminal-L-glutamyl-gamma-L-alpha-aminoadipate 6-phosphate(4-) + NADPH + H+ → C-terminal-L-glutamyl-gamma-L-alpha-aminoadipate semialdehyde(2-) + NADP+ + phosphate in the system. [LysW]-L-2-aminoadipate 6-phosphate reductase, encoded by WP_015514550.1.

limonene degradation III (to perillate)
- (4R)-limonene + NADH + oxygen + H+ → (4R)-perillyl alcohol + NAD+ + H2O in the system. limonene hydroxylase, encoded by WP_015513256.1 or WP_117526471.1 or WP_117526502.1 or WP_117526725.1 or WP_117528261.1 or WP_117528416.1 or WP_117528428.1 or WP_117528635.1 or WP_117528863.1. PMID 12743755.

cis-zeatin biosynthesis
- dimethylallyl diphosphate + 16S -rRNA adenine → 2-methylthio-N-dimethylallyladenosine37 in tRNA + diphosphate in the system. tRNA dimethylallyltransferase (EC 2.5.1.75), encoded by WP_117526780.1.

L-asparagine biosynthesis III (tRNA-dependent)
- ATP + L-glutamine + L-aspartyl-tRNAAsn + H2O → ADP + Charged-ASN-tRNAs + L-glutamate + H+ + phosphate in the system. anspartyl-tRNA(Asn) amidotransferase;glutamyl-tRNAGln amidotransferase (EC 6.3.5.6), encoded by WP_015512865.1.

queuosine biosynthesis
- preQ1 + 16S rRNA guanine → guanine + a 7-aminomethyl-7-deazaguanine at position 34 of a tRNA containing GUN anticodon in the system. tRNA-guanine transglycosylase (EC 2.4.2.29), encoded by WP_015514696.1.
- S-Adenosyl-L-methionine + a 7-aminomethyl-7-deazaguanine at position 34 of a tRNA containing GUN anticodon → adenine + L-methionine + H+ + a tRNA epoxyqueuosine in the system. tRNA preQ134 S-adenosylmethionine ribosyltransferase-isomerase (EC 2.4.99.17), encoded by WP_117526933.1.

peptidoglycan cross-bridge biosynthesis II (E. faecium)
- ATP + ditrans,octacis-undecaprenyldiphospho-N-acetyl-(N-acetylglucosaminyl)muramoyl-L-alanyl-gamma-D-isoglutaminyl-L-lysyl-D-alanyl-D-alanine + D-aspartate → ADP + ditrans,octacis-undecaprenyldiphospho-N-acetyl-(N-acetylglucosaminyl)muramoyl-L-alanyl-gamma-D-isoglutaminyl-N-(beta-D-asparatyl)-L-lysyl-D-alanyl-D-alanine + H+ + phosphate in the system. undecaprenyl-pyrophosphoryl-MurNAc-(pentapeptide)-N-acetylglucosamine:D-aspartate ligase (EC 6.3.1.12), encoded by WP_117527620.1.

2-methylcitrate cycle I
- oxaloacetate + propanoyl-CoA + H2O ⇌ coenzyme A + (2S,3S)-2-methylcitrate + H+ in the system. 2-methylcitrate synthase (EC 2.3.3.5), encoded by WP_117529307.1.

2-methylcitrate cycle II
- oxaloacetate + propanoyl-CoA + H2O ⇌ coenzyme A + (2S,3S)-2-methylcitrate + H+ in the system. 2-methylcitrate synthase (EC 2.3.3.5), encoded by WP_117529307.1.

fructose degradation
- ATP + beta-D-fructofuranose 1-phosphate → ADP + beta-D-fructose 1,6-bisphosphate + H+ in the system. 1-phosphofructokinase (EC 2.7.1.56), encoded by WP_117528247.1.

benzoyl-CoA degradation II (anaerobic)
- 2 ADP + cyclohex-1,5-diene-1-carbonyl-CoA + 2 Oxidized-ferredoxins + 2 phosphate ⇌ 2 ATP + benzoyl-CoA + 2 Reduced-ferredoxins + 2 H2O in the system. benzoyl-CoA reductase (EC 1.3.7.8), encoded by WP_117528427.1. PMID 20578740, 8575453.

ATP biosynthesis
- ATP + H2O ⇌ ADP + H+ + phosphate in the system. ATP synthase;H+-translocating V-ATPase;ATP hydrolase (EC 7.1.2.2), encoded by WP_015513216.1 or WP_015513217.1 or WP_015513218.1 or WP_117528304.1 or WP_117528306.1.

5-methoxybenzimidazolyl adenosylcobamide biosynthesis from adenosylcobinamide-GDP
- 5-methoxybenzimidazole + beta-nicotinate D-ribonucleotide → 5-methoxybenzimidazole ribotide phosphate + nicotinate + H+ in the system. nicotinate-nucleotide--5-methoxybenzimidazole phosphoribosyltransferase (EC 2.4.2.21), encoded by WP_117526612.1. PMID 26246619.

nickel cofactor biosynthesis
- pyridin-1-ium-3,5-bisthiocarboxylate mononucleotide + Ni2+ → pyridin-1-ium-3-thioamide-5-thiocarboxylate mononucleotide Ni pincer complex + 2 H+ in the system. pyridinium-3,5-bisthiocarboxylic acid mononucleotide nickel chelatase (EC 4.99.1.12), encoded by WP_117528588.1.
- nicotinate adenine dinucleotide + hydrogencarbonate → AMP + pyridin-1-ium-3,5-dicarboxylate mononucleotide + 2 H+ in the system. pyridinium-3,5-biscarboxylic acid mononucleotide synthase (EC 2.5.1.143), encoded by WP_015513202.1.

3,6-anhydro-alpha-L-galactopyranose degradation
- 2-dehydro-3-deoxy-D-gluconate + NAD+ ⇌ 3-deoxy-D-glycero-2,5-hexodiulosonate + NADH + H+ in the system. 2,5-didehydro-3-deoxy-L-galactonate 5-reductase;2-dehydro-3-deoxy-D-gluconate 5-dehydrogenase;2-keto-3-deoxy-D-gluconate dehydrogenase (EC 1.1.1.127), encoded by WP_117528931.1.

4-deoxy-L-threo-hex-4-enopyranuronate degradation
- 2-dehydro-3-deoxy-D-gluconate + NAD+ ⇌ 3-deoxy-D-glycero-2,5-hexodiulosonate + NADH + H+ in the system. 2,5-didehydro-3-deoxy-L-galactonate 5-reductase;2-dehydro-3-deoxy-D-gluconate 5-dehydrogenase;2-keto-3-deoxy-D-gluconate dehydrogenase (EC 1.1.1.127), encoded by WP_117528931.1.

cellulose degradation II (fungi)
- beta-D-cellobiose + H2O → 2 D-Glucose in the system. cellobiose beta-glucosidase (EC 3.2.1.21), encoded by WP_117529256.1.

alginate biosynthesis II (bacterial)
- →. acetyl donor transporter, encoded by WP_117526665.1 or WP_117527921.1 or WP_117528328.1 or WP_117528976.1.

D-threonate degradation
- ATP + D-threonate → ADP + 4-phospho-D-threonate + H+ in the system. D-threonate 4-kinase (EC 2.7.1.219), encoded by WP_117528997.1.

1,4-dichlorobenzene degradation
- 2,5-dichloro-cis,cis-muconate + H+ → 2-chloro-2-(4-chloro-5-oxo-2H-furan-2-yl)acetate in the system. 2,4-dichloro-cis,cis-muconate dehalogenase;2,5-dichloro-cis,cis-muconate cycloisomerase (EC 5.5.1.11), encoded by WP_117528710.1.

teichuronic acid biosynthesis (B. subtilis 168)
- UDP-N-acetyl-alpha-D-glucosamine ⇌ UDP-N-acetyl-alpha-D-galactosamine in the system. UDP-N-acetylglucosamine C4-epimerase;UDP-N-acetylgalactosamine 4-epimerase;UDP-N-acetylglucosamine 4-epimerase;UDP-N-acetylglucosamine 4'-epimerase;UDP-N-acetyl-glucosamine 4-epimerase (EC 5.1.3.7), encoded by WP_015512614.1.
- UDP-N-acetyl-alpha-D-galactosamine + N-acetyl-alpha-D-galactosaminyldiphospho-ditrans,octacis-undecaprenol → N-acetyl-alpha-D-galactosaminyl-(1rarr6)-N-acetyl-alpha-D-galactosaminyl-diphospho-ditrans,octacis-undecaprenol + H+ + UDP in the system. UDP-GalNAc:alpha-D-GalNAc-diphosphoundecaprenol alpha-1,6-N-acetylgalactosaminyltransferase, encoded by WP_117527141.1.

pentose phosphate pathway (non-oxidative branch)
- ribose-5-phosphate ⇌ D-ribulose 5-phosphate in the system. ribose-5-phosphate isomerase;ribose-5-phosphate isomerase A;ribose 5-phosphate isomerase (EC 5.3.1.6), encoded by WP_015513208.1.
- D-ribulose 5-phosphate ⇌ D-xylulose 5-phosphate in the system. ribulose-phosphate 3-epimerase;ribulose phosphate 3-epimerase;pentose-5-phosphate 3-epimerase (EC 5.1.3.1), encoded by WP_015514709.1.

pentose phosphate pathway (partial)
- D-ribulose 5-phosphate ⇌ D-xylulose 5-phosphate in the system. ribulose-phosphate 3-epimerase;ribulose phosphate 3-epimerase;pentose-5-phosphate 3-epimerase (EC 5.1.3.1), encoded by WP_015514709.1.

L-cysteine biosynthesis VI (from L-methionine)
- S-ribosyl-L-homocysteine → autoinducer 2 + L-homocysteine in the system. S-ribosylhomocysteine lyase (EC 4.4.1.21), encoded by WP_117529071.1.

S-adenosyl-L-methionine cycle I
- S-ribosyl-L-homocysteine → autoinducer 2 + L-homocysteine in the system. S-ribosylhomocysteine lyase (EC 4.4.1.21), encoded by WP_117529071.1.

autoinducer AI-2 biosynthesis I
- S-ribosyl-L-homocysteine → autoinducer 2 + L-homocysteine in the system. S-ribosylhomocysteine lyase (EC 4.4.1.21), encoded by WP_117529071.1.

autoinducer AI-2 biosynthesis II (Vibrio)
- S-ribosyl-L-homocysteine → autoinducer 2 + L-homocysteine in the system. S-ribosylhomocysteine lyase (EC 4.4.1.21), encoded by WP_117529071.1.

ribose phosphorylation
- ATP + D-Ribose → ADP + ribose-5-phosphate + H+ in the system. ribokinase (EC 2.7.1.15), encoded by WP_117526597.1.

5,6-dimethylbenzimidazole biosynthesis I (aerobic)
- ATP + riboflavin → ADP + FMN + H+ in the system. riboflavin kinase (EC 2.7.1.26), encoded by WP_117528798.1.

roseoflavin biosynthesis
- ATP + riboflavin → ADP + FMN + H+ in the system. riboflavin kinase (EC 2.7.1.26), encoded by WP_117528798.1.

oleandomycin activation/inactivation
- ATP + H2O → ADP + H+ + phosphate in the system. glucosyl-oleandomycin-exporting ATPase (EC 7.6.2.2), encoded by WP_015514222.1 or WP_117526927.1 or WP_117528681.1 or WP_117529075.1.

benzoate fermentation (to acetate and cyclohexane carboxylate)
- cyclohex-1-ene-1-carbonyl-CoA + ETF-Oxidized + H+ ⇌ cyclohex-1,5-diene-1-carbonyl-CoA + ETF-Reduced in the system. cyclohex-1-ene-1-carbonyl-CoA dehydrogenase (EC 1.3.8.10), encoded by WP_117528427.1.

nucleoside and nucleotide degradation (archaea)
- phosphate + uridine ⇌ alpha-D-ribose-1-phosphate + uracil in the system. uridine phosphorylase (EC 2.4.2.2, 2.4.2.3), encoded by WP_117526516.1.

pyrimidine ribonucleosides degradation
- phosphate + uridine ⇌ alpha-D-ribose-1-phosphate + uracil in the system. uridine phosphorylase (EC 2.4.2.2, 2.4.2.3), encoded by WP_117526516.1.

(R)-cysteate degradation
- (2R)-3-sulfolactate + NAD+ ⇌ 3-sulfopyruvate + NADH + H+ in the system. (2R)-3-sulfolactate dehydrogenase;(R)-sulfolactate dehydrogenase (EC 1.1.1.337), encoded by WP_117527682.1. PMID 10850983, 11451450, 15758220.

coenzyme M biosynthesis I
- (2R)-3-sulfolactate + NAD+ ⇌ 3-sulfopyruvate + NADH + H+ in the system. (2R)-3-sulfolactate dehydrogenase;(R)-sulfolactate dehydrogenase (EC 1.1.1.337), encoded by WP_117527682.1. PMID 10850983, 11451450, 15758220.

pyrimidine nucleobases salvage I
- 5-phospho-alpha-D-ribose 1-diphosphate + uracil → diphosphate + UMP in the system. uracil phosphoribosyltransferase (EC 2.4.2.9), encoded by WP_015513531.1.

UDP-alpha-D-galactose biosynthesis
- UDP-alpha-D-glucose ⇌ UDP-alpha-D-galactose in the system. UDP-glucose 4-epimerase;UDP-galactose 4-epimerase;UDP-D-glucose/UDP-D-galactose 4-epimerase;UDP-glucose-4-epimerase (EC 5.1.3.2), encoded by WP_015512614.1.

colanic acid building blocks biosynthesis
- UDP-alpha-D-glucose ⇌ UDP-alpha-D-galactose in the system. UDP-glucose 4-epimerase;UDP-galactose 4-epimerase;UDP-D-glucose/UDP-D-galactose 4-epimerase;UDP-glucose-4-epimerase (EC 5.1.3.2), encoded by WP_015512614.1.

UDP-N-acetyl-D-galactosamine biosynthesis I
- UDP-N-acetyl-alpha-D-glucosamine ⇌ UDP-N-acetyl-alpha-D-galactosamine in the system. UDP-N-acetylglucosamine C4-epimerase;UDP-N-acetylgalactosamine 4-epimerase;UDP-N-acetylglucosamine 4-epimerase;UDP-N-acetylglucosamine 4'-epimerase;UDP-N-acetyl-glucosamine 4-epimerase (EC 5.1.3.7), encoded by WP_015512614.1.

propane degradation I
- propan-2-ol + NAD+ ⇌ acetone + NADH + H+ in the system. isopropanol dehydrogenase;propan-2-ol dehydrogenase, encoded by WP_015513292.1.

propane degradation II
- propan-2-ol + NAD+ ⇌ acetone + NADH + H+ in the system. isopropanol dehydrogenase;propan-2-ol dehydrogenase, encoded by WP_015513292.1.

2,5-xylenol and 3,5-xylenol degradation
- (R)-citramalate ⇌ citraconate + H2O in the system. (R)-2-methylmalate hydro-lyase (2-methylmaleate-forming) (EC 4.2.1.35), encoded by WP_117526981.1 or WP_117526983.1 or WP_117526985.1 or WP_117527088.1.

NAD biosynthesis from 2-amino-3-carboxymuconate semialdehyde
- 2 H+ + 5-phospho-alpha-D-ribose 1-diphosphate + quinolinate → CO2 + beta-nicotinate D-ribonucleotide + diphosphate in the system. quinolinate phosphoribosyl transferase (decarboxylating);quinolinate phosphoribosyltransferase (decarboxylating);nicotinate-nucleotide pyrophosphorylase (EC 2.4.2.19), encoded by WP_015513032.1.
- ATP + beta-nicotinate D-ribonucleotide + H+ → nicotinate adenine dinucleotide + diphosphate in the system. nicotinate mononucleotide adenylyltransferase;nicotinate-mononucleotide adenylyltransferase;nicotinamide mononucleotide adenylyltransferase;nicotinate nucleotide adenylyltransferase (EC 2.7.7.18), encoded by WP_117528827.1.

sucrose degradation V (sucrose alpha-glucosidase)
- D-glyceraldehyde 3-phosphate ⇌ glycerone phosphate in the system. triose phosphate isomerase;D-glyceraldehyde-3-phosphate aldose-ketose-isomerase;triosephosphate isomerase;triose-phosphate isomerase (EC 5.3.1.1), encoded by WP_015514170.1 or WP_117526842.1.

Methanobacterium thermoautotrophicum biosynthetic metabolism
- ATP + hydrogencarbonate + pyruvate → ADP + oxaloacetate + H+ + phosphate in the system. pyruvate carboxylase (EC 6.4.1.1), encoded by WP_015514149.1 or WP_015514641.1.

4-amino-2-methyl-5-diphosphomethylpyrimidine biosynthesis
- 4-amino-2-methyl-5-(phosphooxymethyl)pyrimidine + ATP → ADP + 4-amino-2-methyl-5-(diphosphooxymethyl)pyrimidine in the system. 4-amino-2-methyl-5-phosphomethylpyrimidine kinase;HMP-P kinase;4-amino-2-methyl-5-hydroxymethylpyrimidine phosphate kinase;hydroxymethylpyrimidine phosphate (HMP-P) kinase (EC 2.7.4.7), encoded by WP_015515163.1.

4-amino-2-methyl-5-diphosphomethylpyrimidine biosynthesis (yeast)
- 4-amino-2-methyl-5-(phosphooxymethyl)pyrimidine + ATP → ADP + 4-amino-2-methyl-5-(diphosphooxymethyl)pyrimidine in the system. 4-amino-2-methyl-5-phosphomethylpyrimidine kinase;HMP-P kinase;4-amino-2-methyl-5-hydroxymethylpyrimidine phosphate kinase;hydroxymethylpyrimidine phosphate (HMP-P) kinase (EC 2.7.4.7), encoded by WP_015515163.1.
- 5-phospho-beta-D-ribosylamine + L-glutamate + diphosphate ⇌ L-glutamine + 5-phospho-alpha-D-ribose 1-diphosphate + H2O in the system. amidophosphoribosyltransferase;phosphoribosylpyrophosphate amidotransferase (EC 2.4.2.14), encoded by WP_015512868.1 or WP_117527728.1.

hydroxymethylpyrimidine salvage
- ATP + 4-amino-2-methyl-5-pyrimidinemethanol → ADP + 4-amino-2-methyl-5-(phosphooxymethyl)pyrimidine + H+ in the system. HMP kinase;4-amino-2-methyl-5-hydroxymethylpyrimidine kinase;hydroxymethylpyrimidine (HMP) kinase (EC 2.7.1.49), encoded by WP_015515163.1.
- 4-amino-2-methyl-5-(phosphooxymethyl)pyrimidine + ATP → ADP + 4-amino-2-methyl-5-(diphosphooxymethyl)pyrimidine in the system. 4-amino-2-methyl-5-phosphomethylpyrimidine kinase;HMP-P kinase;4-amino-2-methyl-5-hydroxymethylpyrimidine phosphate kinase;hydroxymethylpyrimidine phosphate (HMP-P) kinase (EC 2.7.4.7), encoded by WP_015515163.1.

(S)-propane-1,2-diol degradation
- propanoyl-CoA + phosphate ⇌ coenzyme A + propanoyl phosphate in the system. phosphate propionyltransferase;phosphate propanoyltransferase (EC 2.3.1.222), encoded by WP_117528889.1. PMID 17158662.

L-cysteine biosynthesis IX (Trichomonas vaginalis)
- 2-oxoglutarate + 3-phospho-L-serine ⇌ 3-phosphooxypyruvate + L-glutamate in the system. phosphoserine transaminase;phosphoserine aminotransferase;3-phosphoserine aminotransferase (EC 2.6.1.52), encoded by WP_015515471.1.
- 3-phospho-D-glycerate + NAD+ ⇌ 3-phosphooxypyruvate + NADH + H+ in the system. D-3-phosphoglycerate dehydrogenase (EC 1.1.1.95), encoded by WP_117527558.1.

L-serine biosynthesis I
- 2-oxoglutarate + 3-phospho-L-serine ⇌ 3-phosphooxypyruvate + L-glutamate in the system. phosphoserine transaminase;phosphoserine aminotransferase;3-phosphoserine aminotransferase (EC 2.6.1.52), encoded by WP_015515471.1.
- 3-phospho-D-glycerate + NAD+ ⇌ 3-phosphooxypyruvate + NADH + H+ in the system. D-3-phosphoglycerate dehydrogenase (EC 1.1.1.95), encoded by WP_117527558.1.

pyrimidine deoxyribonucleosides salvage
- dUMP + (-)CH2H4folate → DIHYDROFOLATE-GLU-N + dTMP in the system. dTMP synthase;thymidylate synthase;5,10-methylenetetrahydrofolate:dUMP C-methyltransferase (EC 2.1.1.45), encoded by WP_015514705.1.

L-threonine biosynthesis
- O-phospho-L-homoserine + H2O → phosphate + L-threonine in the system. threonine synthase (EC 4.2.3.1), encoded by WP_117526948.1.

iso-bile acids biosynthesis II
- 3-dehydrolithocholate + NADPH + H+ → isolithocholate + NADP+ in the system. 3-oxo-lithocholate 3-dehydrogenase;isolithocholate 3-dehydrogenase (EC 1.1.1.393), encoded by WP_015513763.1.
- 3-dehydrodeoxycholate + NADPH + H+ → isodeoxycholate + NADP+ in the system. 3-oxo-deoxycholate 3-dehydrogenase (EC 1.1.1.393), encoded by WP_015513763.1.

L-threonine degradation V
- L-threonine → 2-oxobutanoate + ammonium in the system. L-threonine ammonia-lyase;threonine deaminase;threonine dehydratase;L-threonine deaminase (EC 4.3.1.19), encoded by WP_117526738.1.

fermentation to 2-methylbutanoate
- acetyl-CoA + propanoate ⇌ acetate + propanoyl-CoA in the system. propionate CoA-transferase;propanoate-CoA transferase (EC 2.8.3.1), encoded by WP_015513550.1 or WP_117528190.1.

thiamine salvage II
- ATP + 5-(2-hydroxyethyl)-4-methylthiazole → ADP + H+ + 4-methyl-5-(2-phosphooxyethyl)thiazole in the system. hydroxyethylthiazole kinase (EC 2.7.1.50), encoded by WP_015515162.1.
- 4-amino-2-methyl-5-(diphosphooxymethyl)pyrimidine + H+ + 4-methyl-5-(2-phosphooxyethyl)thiazole → diphosphate + thiamine phosphate in the system. TMP diphosphorylase;thiamine-phosphate diphosphorylase;thiamine monophosphate pyrophosphorylase;thiamine phosphate synthase (EC 2.5.1.3), encoded by WP_015515163.1.

thiamine diphosphate biosynthesis IV (eukaryotes)
- 4-amino-2-methyl-5-(diphosphooxymethyl)pyrimidine + H+ + 4-methyl-5-(2-phosphooxyethyl)thiazole → diphosphate + thiamine phosphate in the system. TMP diphosphorylase;thiamine-phosphate diphosphorylase;thiamine monophosphate pyrophosphorylase;thiamine phosphate synthase (EC 2.5.1.3), encoded by WP_015515163.1.

L-phenylalanine biosynthesis III (cytosolic, plants)
- prephenate + H+ ⇌ CO2 + 3-phenyl-2-oxopropanoate + H2O in the system. prephenate dehydratase (EC 4.2.1.51), encoded by WP_117529130.1.

tetrapyrrole biosynthesis II (from glycine)
- 2 5-aminolevulinate → porphobilinogen + H+ + 2 H2O in the system. porphobilinogen synthase (EC 4.2.1.24), encoded by WP_015515339.1.

D-galactosamine and N-acetyl-D-galactosamine degradation
- ATP + D-tagatofuranose 6-phosphate → ADP + H+ + D-tagatofuranose 1,6-bisphosphate in the system. 6-phosphotagatose kinase;D-tagatose-6-phosphate kinase (EC 2.7.1.144), encoded by WP_015513651.1.

N-acetyl-D-galactosamine degradation
- ATP + D-tagatofuranose 6-phosphate → ADP + H+ + D-tagatofuranose 1,6-bisphosphate in the system. 6-phosphotagatose kinase;D-tagatose-6-phosphate kinase (EC 2.7.1.144), encoded by WP_015513651.1.

galactitol degradation
- ATP + D-tagatofuranose 6-phosphate → ADP + H+ + D-tagatofuranose 1,6-bisphosphate in the system. 6-phosphotagatose kinase;D-tagatose-6-phosphate kinase (EC 2.7.1.144), encoded by WP_015513651.1.

lactose and galactose degradation I
- ATP + D-tagatofuranose 6-phosphate → ADP + H+ + D-tagatofuranose 1,6-bisphosphate in the system. 6-phosphotagatose kinase;D-tagatose-6-phosphate kinase (EC 2.7.1.144), encoded by WP_015513651.1.

UDP-alpha-D-glucose biosynthesis I
- alpha-D-glucopyranose 1-phosphate ⇌ D-glucose-6-phosphate in the system. phosphoglucomutase;alpha-phosphoglucomutase (EC 5.4.2.2), encoded by WP_117528855.1.

chitin biosynthesis
- alpha-D-glucopyranose 1-phosphate ⇌ D-glucose-6-phosphate in the system. phosphoglucomutase;alpha-phosphoglucomutase (EC 5.4.2.2), encoded by WP_117528855.1.
- D-glucose-6-phosphate ⇌ beta-D-fructofuranose 6-phosphate in the system. phosphohexose isomerase;phosphoglucose isomerase;glucose-6-phosphate isomerase;Glucose-6-phosphate isomerase;glucose 6-phosphate isomerase (EC 5.3.1.9), encoded by WP_117527341.1 or WP_117528240.1.

glycogen biosynthesis III (from alpha-maltose 1-phosphate)
- alpha-D-glucopyranose 1-phosphate ⇌ D-glucose-6-phosphate in the system. phosphoglucomutase;alpha-phosphoglucomutase (EC 5.4.2.2), encoded by WP_117528855.1.

glycogen degradation II
- alpha-D-glucopyranose 1-phosphate ⇌ D-glucose-6-phosphate in the system. phosphoglucomutase;alpha-phosphoglucomutase (EC 5.4.2.2), encoded by WP_117528855.1.

starch degradation III
- alpha-D-glucopyranose 1-phosphate ⇌ D-glucose-6-phosphate in the system. phosphoglucomutase;alpha-phosphoglucomutase (EC 5.4.2.2), encoded by WP_117528855.1.

starch degradation V
- alpha-D-glucopyranose 1-phosphate ⇌ D-glucose-6-phosphate in the system. phosphoglucomutase;alpha-phosphoglucomutase (EC 5.4.2.2), encoded by WP_117528855.1.

streptomycin biosynthesis
- alpha-D-glucopyranose 1-phosphate ⇌ D-glucose-6-phosphate in the system. phosphoglucomutase;alpha-phosphoglucomutase (EC 5.4.2.2), encoded by WP_117528855.1.

sucrose degradation II (sucrose synthase)
- alpha-D-glucopyranose 1-phosphate ⇌ D-glucose-6-phosphate in the system. phosphoglucomutase;alpha-phosphoglucomutase (EC 5.4.2.2), encoded by WP_117528855.1.
- D-glucose-6-phosphate ⇌ beta-D-fructofuranose 6-phosphate in the system. phosphohexose isomerase;phosphoglucose isomerase;glucose-6-phosphate isomerase;Glucose-6-phosphate isomerase;glucose 6-phosphate isomerase (EC 5.3.1.9), encoded by WP_117527341.1 or WP_117528240.1.

sucrose degradation IV (sucrose phosphorylase)
- alpha-D-glucopyranose 1-phosphate ⇌ D-glucose-6-phosphate in the system. phosphoglucomutase;alpha-phosphoglucomutase (EC 5.4.2.2), encoded by WP_117528855.1.
- D-glucose-6-phosphate ⇌ beta-D-fructofuranose 6-phosphate in the system. phosphohexose isomerase;phosphoglucose isomerase;glucose-6-phosphate isomerase;Glucose-6-phosphate isomerase;glucose 6-phosphate isomerase (EC 5.3.1.9), encoded by WP_117527341.1 or WP_117528240.1.

L-arginine degradation II (AST pathway)
- 2-oxoglutarate + N2-succinyl-L-ornithine ⇌ N2-succinyl-L-glutamate 5-semialdehyde + L-glutamate in the system. succinylornithine transaminase (EC 2.6.1.81), encoded by WP_015514546.1.

cardiolipin biosynthesis II
- CDP-DAG + sn-glycerol 3-phosphate → CMP + 1-(3-sn-phosphatidyl)-sn-glycerol 3-phosphate + H+ in the system. CDP-diacylglycerol glycerol-3-phosphate 3-phosphatidyltransferase;phosphatidylglycerophosphate synthase;CDP-diacylglycerol--glycerol-3-phosphate 3-phosphatidyltransferase;phosphatidylglycerolphosphate synthase (EC 2.7.8.5), encoded by WP_117526954.1.

cardiolipin biosynthesis III
- CDP-DAG + sn-glycerol 3-phosphate → CMP + 1-(3-sn-phosphatidyl)-sn-glycerol 3-phosphate + H+ in the system. CDP-diacylglycerol glycerol-3-phosphate 3-phosphatidyltransferase;phosphatidylglycerophosphate synthase;CDP-diacylglycerol--glycerol-3-phosphate 3-phosphatidyltransferase;phosphatidylglycerolphosphate synthase (EC 2.7.8.5), encoded by WP_117526954.1.

phosphatidylglycerol biosynthesis I (plastidic)
- CDP-DAG + sn-glycerol 3-phosphate → CMP + 1-(3-sn-phosphatidyl)-sn-glycerol 3-phosphate + H+ in the system. CDP-diacylglycerol glycerol-3-phosphate 3-phosphatidyltransferase;phosphatidylglycerophosphate synthase;CDP-diacylglycerol--glycerol-3-phosphate 3-phosphatidyltransferase;phosphatidylglycerolphosphate synthase (EC 2.7.8.5), encoded by WP_117526954.1.

phosphatidylglycerol biosynthesis II (non-plastidic)
- CDP-DAG + sn-glycerol 3-phosphate → CMP + 1-(3-sn-phosphatidyl)-sn-glycerol 3-phosphate + H+ in the system. CDP-diacylglycerol glycerol-3-phosphate 3-phosphatidyltransferase;phosphatidylglycerophosphate synthase;CDP-diacylglycerol--glycerol-3-phosphate 3-phosphatidyltransferase;phosphatidylglycerolphosphate synthase (EC 2.7.8.5), encoded by WP_117526954.1.

sulfoacetaldehyde degradation I
- acetyl-CoA + phosphate ⇌ acetyl phosphate + coenzyme A in the system. phosphate acetyltransferase;phosphotransacetylase (EC 2.3.1.8), encoded by WP_117527383.1 or WP_117528277.1 or WP_117528889.1.

sulfolactate degradation II
- acetyl-CoA + phosphate ⇌ acetyl phosphate + coenzyme A in the system. phosphate acetyltransferase;phosphotransacetylase (EC 2.3.1.8), encoded by WP_117527383.1 or WP_117528277.1 or WP_117528889.1.

1,5-anhydrofructose degradation
- D-glucose-6-phosphate ⇌ beta-D-fructofuranose 6-phosphate in the system. phosphohexose isomerase;phosphoglucose isomerase;glucose-6-phosphate isomerase;Glucose-6-phosphate isomerase;glucose 6-phosphate isomerase (EC 5.3.1.9), encoded by WP_117527341.1 or WP_117528240.1.

D-sorbitol biosynthesis I
- D-glucose-6-phosphate ⇌ beta-D-fructofuranose 6-phosphate in the system. phosphohexose isomerase;phosphoglucose isomerase;glucose-6-phosphate isomerase;Glucose-6-phosphate isomerase;glucose 6-phosphate isomerase (EC 5.3.1.9), encoded by WP_117527341.1 or WP_117528240.1.

GDP-mannose biosynthesis
- D-glucose-6-phosphate ⇌ beta-D-fructofuranose 6-phosphate in the system. phosphohexose isomerase;phosphoglucose isomerase;glucose-6-phosphate isomerase;Glucose-6-phosphate isomerase;glucose 6-phosphate isomerase (EC 5.3.1.9), encoded by WP_117527341.1 or WP_117528240.1.

formaldehyde oxidation I
- D-glucose-6-phosphate ⇌ beta-D-fructofuranose 6-phosphate in the system. phosphohexose isomerase;phosphoglucose isomerase;glucose-6-phosphate isomerase;Glucose-6-phosphate isomerase;glucose 6-phosphate isomerase (EC 5.3.1.9), encoded by WP_117527341.1 or WP_117528240.1.

sucrose biosynthesis III
- D-glucose-6-phosphate ⇌ beta-D-fructofuranose 6-phosphate in the system. phosphohexose isomerase;phosphoglucose isomerase;glucose-6-phosphate isomerase;Glucose-6-phosphate isomerase;glucose 6-phosphate isomerase (EC 5.3.1.9), encoded by WP_117527341.1 or WP_117528240.1.

spermidine biosynthesis I
- putrescine + S-adenosyl 3-(methylsulfanyl)propylamine ⇌ S-methyl-5'-thioadenosine + H+ + spermidine in the system. spermidine synthase (EC 2.5.1.16), encoded by WP_015512847.1.

coenzyme A biosynthesis I (prokaryotic)
- ATP + 4'-phosphopantetheine + H+ → 3'-dephospho-CoA + diphosphate in the system. 4'-phosphopantetheine adenylyltransferase;pantetheine-phosphate adenylyltransferase;4'-phosphopantotheine adenylyltransferase (EC 2.7.7.3), encoded by WP_015514037.1.

coenzyme A biosynthesis II (eukaryotic)
- ATP + 4'-phosphopantetheine + H+ → 3'-dephospho-CoA + diphosphate in the system. 4'-phosphopantetheine adenylyltransferase;pantetheine-phosphate adenylyltransferase;4'-phosphopantotheine adenylyltransferase (EC 2.7.7.3), encoded by WP_015514037.1.

L-proline biosynthesis II (from arginine)
- carbamoyl phosphate + L-ornithine ⇌ L-citrulline + H+ + phosphate in the system. L-ornithine carbamoyltransferase;ornithine carbamoyltransferase, catabolic (EC 2.1.3.3), encoded by WP_015515066.1.

2'-deoxymugineic acid phytosiderophore biosynthesis
- ATP + L-methionine + H2O → diphosphate + phosphate + S-Adenosyl-L-methionine in the system. methionine adenosyltransferase;S-adenosylmethionine synthetase;S-adenosylmethionine synthase (EC 2.5.1.6), encoded by WP_117526608.1.

L-methionine degradation I (to L-homocysteine)
- ATP + L-methionine + H2O → diphosphate + phosphate + S-Adenosyl-L-methionine in the system. methionine adenosyltransferase;S-adenosylmethionine synthetase;S-adenosylmethionine synthase (EC 2.5.1.6), encoded by WP_117526608.1.

S-adenosyl-L-methionine biosynthesis
- ATP + L-methionine + H2O → diphosphate + phosphate + S-Adenosyl-L-methionine in the system. methionine adenosyltransferase;S-adenosylmethionine synthetase;S-adenosylmethionine synthase (EC 2.5.1.6), encoded by WP_117526608.1.

S-adenosyl-L-methionine cycle II
- ATP + L-methionine + H2O → diphosphate + phosphate + S-Adenosyl-L-methionine in the system. methionine adenosyltransferase;S-adenosylmethionine synthetase;S-adenosylmethionine synthase (EC 2.5.1.6), encoded by WP_117526608.1.

ethylene biosynthesis I (plants)
- ATP + L-methionine + H2O → diphosphate + phosphate + S-Adenosyl-L-methionine in the system. methionine adenosyltransferase;S-adenosylmethionine synthetase;S-adenosylmethionine synthase (EC 2.5.1.6), encoded by WP_117526608.1.

S-methyl-5-thio-alpha-D-ribose 1-phosphate degradation II
- O-acetyl-L-homoserine + methanethiol → acetate + L-methionine + H+ in the system. O-acetylhomoserine aminocarboxypropyltransferase;O-acetyl-L-homoserine sulfhydrylase (EC 2.5.1.49), encoded by WP_015514618.1.

NAD salvage pathway I (PNC VI cycle)
- ATP + beta-nicotinate D-ribonucleotide + H+ → nicotinate adenine dinucleotide + diphosphate in the system. nicotinate mononucleotide adenylyltransferase;nicotinate-mononucleotide adenylyltransferase;nicotinamide mononucleotide adenylyltransferase;nicotinate nucleotide adenylyltransferase (EC 2.7.7.18), encoded by WP_117528827.1.

NAD salvage pathway II (PNC IV cycle)
- ATP + beta-nicotinate D-ribonucleotide + H+ → nicotinate adenine dinucleotide + diphosphate in the system. nicotinate mononucleotide adenylyltransferase;nicotinate-mononucleotide adenylyltransferase;nicotinamide mononucleotide adenylyltransferase;nicotinate nucleotide adenylyltransferase (EC 2.7.7.18), encoded by WP_117528827.1.

NAD salvage pathway V (PNC V cycle)
- ATP + beta-nicotinate D-ribonucleotide + H+ → nicotinate adenine dinucleotide + diphosphate in the system. nicotinate mononucleotide adenylyltransferase;nicotinate-mononucleotide adenylyltransferase;nicotinamide mononucleotide adenylyltransferase;nicotinate nucleotide adenylyltransferase (EC 2.7.7.18), encoded by WP_117528827.1.

pyridine nucleotide cycling (plants)
- ATP + beta-nicotinate D-ribonucleotide + H+ → nicotinate adenine dinucleotide + diphosphate in the system. nicotinate mononucleotide adenylyltransferase;nicotinate-mononucleotide adenylyltransferase;nicotinamide mononucleotide adenylyltransferase;nicotinate nucleotide adenylyltransferase (EC 2.7.7.18), encoded by WP_117528827.1.

NAD phosphorylation and dephosphorylation
- ATP + NAD+ → ADP + NADP+ + H+ in the system. NAD kinase;NAD(+) kinase (EC 2.7.1.23), encoded by WP_117528553.1.

NAD phosphorylation and transhydrogenation
- ATP + NAD+ → ADP + NADP+ + H+ in the system. NAD kinase;NAD(+) kinase (EC 2.7.1.23), encoded by WP_117528553.1.

NAD/NADH phosphorylation and dephosphorylation
- ATP + NAD+ → ADP + NADP+ + H+ in the system. NAD kinase;NAD(+) kinase (EC 2.7.1.23), encoded by WP_117528553.1.

NAD/NADP-NADH/NADPH mitochondrial interconversion (yeast)
- ATP + NAD+ → ADP + NADP+ + H+ in the system. NAD kinase;NAD(+) kinase (EC 2.7.1.23), encoded by WP_117528553.1.

peptidoglycan maturation (meso-diaminopimelate containing)
- CPD-17927 + H2O → CPD-17926 + D-alanine in the system. D-alanyl-D-alanine carboxypeptidase;peptidoglycan DD-carboxypeptidase (EC 3.4.16.4), encoded by WP_117526801.1 or WP_117526809.1.

formaldehyde oxidation VII (THF pathway)
- (-)CH2H4folate + NADP+ ⇌ 5-10-METHENYL-THF-GLU-N + NADPH in the system. NADP-dependent methylene tetrahydrofolate dehydrogenase;NADP+-dependent methylenetetrahydrofolate dehydrogenase;NADP-dependent methylenetetrahydrofolate dehydrogenase;5,10-methylenetetrahydrofolate:NADP+ oxidoreductase (EC 1.5.1.5), encoded by WP_117526956.1.
- 5-10-METHENYL-THF-GLU-N + H2O ⇌ FORMYL-THF-GLU-N + H+ in the system. methenyl tetrahydrofolate cyclohydrolase;methenyltetrahydrofolate cyclohydrolase;5,10-methenyltetrahydrofolate 5-hydrolase (decyclizing);5,10-methenyl-tetrahydropteroyl-[gamma-Glu] 5-hydrolase (decyclizing) (EC 3.5.4.9), encoded by WP_117526956.1.

L-histidine degradation III
- 5-10-METHENYL-THF-GLU-N + H2O ⇌ FORMYL-THF-GLU-N + H+ in the system. methenyl tetrahydrofolate cyclohydrolase;methenyltetrahydrofolate cyclohydrolase;5,10-methenyltetrahydrofolate 5-hydrolase (decyclizing);5,10-methenyl-tetrahydropteroyl-[gamma-Glu] 5-hydrolase (decyclizing) (EC 3.5.4.9), encoded by WP_117526956.1.

3-hydroxy-L-homotyrosine biosynthesis
- acetyl-CoA + 3-(4-hydroxyphenyl)pyruvate + H2O → coenzyme A + 2-(4-hydroxybenzyl)-malate + H+ in the system. 2-(4-hydroxybenzyl)-malate synthase, encoded by WP_117527145.1. PMID 22998630.

L-ascorbate degradation II (bacterial, aerobic)
- L-xylulose 5-phosphate → L-ribulose 5-phosphate in the system. L-ribulose-5-phosphate 3-epimerase (EC 5.1.3.22), encoded by WP_117528443.1.

L-lyxose degradation
- L-xylulose 5-phosphate → L-ribulose 5-phosphate in the system. L-ribulose-5-phosphate 3-epimerase (EC 5.1.3.22), encoded by WP_117528443.1.

L-leucine degradation IV (Stickland reaction)
- (R)-2-hydroxy-4-methylpentanoate + 4-methylpentanoyl-CoA → (R)-2-hydroxy-4-methylpentanoyl-CoA + 4-methylpentanoate in the system. (R)-2-hydroxy-4-methylpentanoate CoA-transferase (EC 2.8.3.24), encoded by WP_117526505.1 or WP_117528429.1.